One subsystem of 37915.26 (emmamglass/ProbioticsAndWomensHealth), a genome-scale metabolic model of Dietzia maris: 14 reactions and 7 genes.
The model file names no subsystems; reactions are grouped by the subsystem or pathway that their identifiers have in BiGG, VMH, KEGG or MetaCyc, so a group may be only a fragment of its pathway.
Gene identifiers with a prefix, such as dpc:A6048_17485, appear to be sequence matches in KEGG and can belong to other species.

1. 11-Deoxycortisol delta5-delat4-isomerase, EC 1.1.1.145, 5.3.3.1
   Cortodoxone + NADH + H+ ⇌ 17alpha,21-Dihydroxypregnenolone + NAD  (cytosol)
   Genes: dpc:A6048_17485 or diz:CT688_03350

2. 3Beta-Hydroxyandrost-5-En-17-One:Nad+ 3-Oxidoreductase/Delta5-Delta-4 Isomerase, EC 1.1.1.145, 5.3.3.1
   DHA + NAD ⇌ Androstenedione + NADH + H+  (cytosol)
   Genes: dpc:A6048_17485 or diz:CT688_03350

3. Testosterone delta5-delat4-isomerase, EC 1.1.1.145, 5.3.3.1
   Testosterone + NADH + H+ ⇌ Androstenediol + NAD  (cytosol)
   Genes: dpc:A6048_17485 or diz:CT688_03350

4. 16alpha-Hydroxyandrost-4-ene-3,17-dione delta5-delat4-isomerase, EC 1.1.1.145, 5.3.3.1
   4-Androsten-16alpha-ol-3,17-dione + NADH + H+ ⇌ 16alpha-Hydroxydehydroepiandrosterone + NAD  (cytosol)
   Genes: dpc:A6048_17485 or diz:CT688_03350

5. Pregnenolone:NAD+ 3-oxidoreductase, EC 1.1.1.145, 5.3.3.1
   Pregnenolone + NAD ⇌ Progesterone + NADH + H+  (cytosol)
   Genes: dpc:A6048_17485 or diz:CT688_03350

6. 5alpha-pregnane-3,20-dione:NADP+ 5-oxidoreductase, EC 1.3.1.22, 1.3.1.30
   5alpha-Pregnane-3,20-dione + NADP ⇌ NADPH + H+ + Progesterone  (cytosol)
   Genes: lla:L176238

7. Cortisol delta5-delat4-isomerase, EC 1.1.1.145, 5.3.3.1
   Cortisol + NADH + H+ ⇌ 11beta,17alpha,21-Trihydroxypregnenolone + NAD  (cytosol)
   Genes: dpc:A6048_17485 or diz:CT688_03350

8. 21-Hydroxypregnenolone:NAD+ 3-oxidoreductase, EC 1.1.1.145, 5.3.3.1
   21-Hydroxypregnenolone + NAD ⇌ DOC + NADH + H+  (cytosol)
   Genes: dpc:A6048_17485 or diz:CT688_03350

9. 5alpha-Dihydrodeoxycorticosterone:NADP+ 5-oxidoreductase, EC 1.3.1.30
   NADPH + H+ + DOC ⇌ Allopregnane-21-ol-3,20-dione + NADP  (cytosol)
   Genes: lla:L176238

10. 17alpha-Hydroxypregnenolone:NAD+ 3-oxidoreductase, EC 1.1.1.145, 5.3.3.1
   17alpha-Hydroxypregnenolone + NAD ⇌ 17alpha-Hydroxyprogesterone + NADH + H+  (cytosol)
   Genes: dpc:A6048_17485 or diz:CT688_03350

11. Cortol:NAD+ oxidoreductase, EC 1.1.1.53
   Cortol + NAD ⇌ Urocortisol + NADH + H+  (cytosol)
   Genes: cet:B8281_02615 or ach:Achl_1690 or srj:SRO_4203 or toy:FO059_01530

12. Cortolone:NAD+ oxidoreductase, EC 1.1.1.53
   Cortolone + NAD ⇌ Urocortisone + NADH + H+  (cytosol)
   Genes: cet:B8281_02615 or ach:Achl_1690 or srj:SRO_4203 or toy:FO059_01530

13. 3Alpha,20Alpha,21-Trihydroxy-5Beta-Pregnane-11-One:Nad+ Oxidoreductase, EC 1.1.1.53
   3alpha,20alpha,21-Trihydroxy-5beta-pregnane-11-one + NAD ⇌ 5beta-Pregnane-3alpha,21-diol-11,20-dione + NADH + H+  (cytosol)
   Genes: cet:B8281_02615 or ach:Achl_1690 or srj:SRO_4203 or toy:FO059_01530

14. Pregnanediol:NAD+ oxidoreductase, EC 1.1.1.53
   Diol + NAD ⇌ 3alpha-Hydroxy-5beta-pregnane-20-one + NADH + H+  (cytosol)
   Genes: cet:B8281_02615 or ach:Achl_1690 or srj:SRO_4203 or toy:FO059_01530

Subsystem: Steroid hormone biosynthesis